AGORA2 Escherichia coli STEC 7v: Lipopolysaccharide biosynthesis
Organism: Escherichia coli STEC 7v
30 reactions and 23 genes.

reaction | equation | compartment | EC | gene rule | PMID
3-deoxy-D-manno-octulosonic-acid 8-phosphate synthease, reversible | D-Arabinose 5-phosphate + H2O + Phosphoenolpyruvate <-> 3-Deoxy-D-manno-octulosonate 8-phosphate + phosphate | cytosol | 2.5.1.55 | ECSTEC7V_RS06810 | -
3-deoxy-manno-octulosonate-8-phosphatase | H2O + 3-Deoxy-D-manno-octulosonate 8-phosphate -> 3-Deoxy-D-manno-2-octulosonate + phosphate | cytosol | 3.1.3.45 | ECSTEC7V_RS19210 | -
3-deoxy-manno-octulosonate cytidylyltransferase | CTP + 3-Deoxy-D-manno-2-octulosonate -> CMP-3-deoxy-D-manno-octulosonate + Diphosphate | cytosol | 2.7.7.38 | ECSTEC7V_RS05795 | -
3-deoxy-D-manno-octulosonic acid transferase | CMP-3-deoxy-D-manno-octulosonate + KDO-lipid IV(A) <-> CMP + H+ + KDO(2)-lipid IV(A) | cytosol | 2.4.99.13 | - | -
Endotoxin Synthesis (lauroyl transferase) | Dodecanoyl-ACP (n-C12:0ACP) + KDO(2)-lipid IV(A) -> acyl carrier protein + KDO(2)-lipid IV(A) with laurate | cytosol | 2.3.1.- | ECSTEC7V_RS14415 or ECSTEC7V_RS08850 or ECSTEC7V_RS11270 | -
Endotoxin Synthesis (myristoyl transferase) | KDO(2)-lipid IV(A) with laurate + Myristoyl-ACP (n-C14:0ACP) -> acyl carrier protein + KDO(2)-lipid (A) | cytosol | 2.3.1.- | - | -
heptosyltransferase I (LPS core synthesis) | ADP-L-glycero-D-manno-heptose + KDO(2)-lipid (A) -> ADP + H+ + heptosyl-kdo2-lipidA | cytosol | 2.4.1.- | ECSTEC7V_RS21435 | -
heptosyltransferase II (LPS core synthesis) | ADP-L-glycero-D-manno-heptose + heptosyl-kdo2-lipidA -> ADP + H+ + heptosyl-heptosyl-kdo2-lipidA | cytosol | 2.4.1.- | ECSTEC7V_RS21430 | -
LPS heptose kinase I (LPS core synthesis) | ATP + heptosyl-heptosyl-kdo2-lipidA -> ADP + H+ + phospho-heptosyl-heptosyl-kdo2-lipidA | cytosol | 2.7.1.166 | ECSTEC7V_RS21480 | -
heptosyltransferase III (LPS core synthesis) | ADP-L-glycero-D-manno-heptose + phospho-heptosyl-heptosyl-kdo2-lipidA -> ADP + H+ + heptosyl-phospho-heptosyl-heptosyl-kdo2-lipidA | cytosol | 2.4.1.- | ECSTEC7V_RS21490 | -
LPS heptose kinase II (LPS core synthesis) | ATP + heptosyl-phospho-heptosyl-heptosyl-kdo2-lipidA -> ADP + H+ + phospho-heptosyl-phospho-heptosyl-heptosyl-kdo2-lipidA | cytosol | 2.7.1.167 | ECSTEC7V_RS21455 | -
3-deoxy-D-manno-octulosonic acid transferase III (LPS core biosynthesis) | CMP-3-deoxy-D-manno-octulosonate + phospho-heptosyl-phospho-heptosyl-heptosyl-kdo2-lipidA -> CMP + H+ + kdo-phospho-heptosyl-phospho-heptosyl-heptosyl-kdo2-lipidA | cytosol | 2.4.99.12 | ECSTEC7V_RS21450 | -
rhamnosyltransferase I (LPS core biosynthesis) | dTDP-L-rhamnose + kdo-phospho-heptosyl-phospho-heptosyl-heptosyl-kdo2-lipidA -> dTDP + H+ + inner core oligosaccharide lipid A (E coli) | cytosol | 2.4.1.- | - | -
glucosyltransferase I (LPS core synthesis) | inner core oligosaccharide lipid A (E coli) + UDPglucose -> glucosyl-inner core oligosaccharide lipid A + H+ + UDP | cytosol | 2.4.1.- | ECSTEC7V_RS21485 | -
galactosyltransferase I (LPS core synthesis) | glucosyl-inner core oligosaccharide lipid A + UDPglucose -> galactosyl-glucosyl-inner core oligosaccharide lipid A + H+ + UDP | cytosol | 2.4.1.- | ECSTEC7V_RS21470 | -
glucosyltransferase II (LPS core synthesis) | galactosyl-glucosyl-inner core oligosaccharide lipid A + UDPglucose -> glucosyl-galactosyl-glucosyl-inner core oligosaccharide lipid A + H+ + UDP | cytosol | 2.4.1.- | - | -
glucosyltransferase III (LPS core synthesis) | glucosyl-galactosyl-glucosyl-inner core oligosaccharide lipid A + UDPglucose -> glucosyl-glucosyl-galactosyl-glucosyl-inner core oligosaccharide lipid A + H+ + UDP | cytosol | 2.4.1.- | - | -
heptosyltransferase IV (LPS core synthesis) | ADP-L-glycero-D-manno-heptose + glucosyl-glucosyl-galactosyl-glucosyl-inner core oligosaccharide lipid A -> ADP + core oligosaccharide lipid A + H+ | cytosol | 2.4.1.56 | ECSTEC7V_RS21445 | -
3-deoxy-D-manno-octulosonic acid transferase | CMP-3-deoxy-D-manno-octulosonate + 2,3,23-Tetrakis(beta-hydroxymyristoyl)-D-glucosaminyl-1,6-beta-D-glucosamine 1,4-bisphosphate -> CMP + H+ + KDO-lipid IV(A) | cytosol | 2.4.99.12 | - | -
sedoheptulose 7-phosphate isomerase (reversible) | Sedoheptulose 7-phosphate <-> D-Glycero-D-manno-heptose 7-phosphate | cytosol | 5.3.1.- | - | -
D-glycero-D-manno-heptose 7-phosphate kinase | ATP + D-Glycero-D-manno-heptose 7-phosphate -> ADP + D-Glycero-D-manno-heptose 1,7-bisphosphate + H+ | cytosol | 2.7.1.167, 2.7.7.70 | - | -
D-glycero-D-manno-heptose 1,7-bisphosphate phosphatase | D-Glycero-D-manno-heptose 1,7-bisphosphate + H2O -> D-Glycero-D-manno-heptose 1-phosphate + phosphate | cytosol | 3.1.3.82, 3.1.3.83 | ECSTEC7V_RS01145 | -
D-glycero-D-manno-hepose 1-phosphate adenyltransferase | ATP + D-Glycero-D-manno-heptose 1-phosphate + H+ -> ADP-D-glycero-D-manno-heptose + Diphosphate | cytosol | 2.7.1.167, 2.7.7.70 | - | -
ADP-D-glycero-D-manno-heptose epimerase | ADP-D-glycero-D-manno-heptose -> ADP-L-glycero-D-manno-heptose | cytosol | 5.1.3.20 | ECSTEC7V_RS21425 | -
dTDP-4-dehydrorhamnose reductase, reversible | dTDP-4-dehydro-6-deoxy-L-mannose(2-) + H+ + NADPH <-> dTDP-L-rhamnose + NADP+ | cytosol | 1.1.1.133 | ECSTEC7V_RS12250 | -
UDP-3-O-acetylglucosamine deacetylase | H2O + UDP-3-O-(3-hydroxytetradecanoyl)-N-acetylglucosamine -> Acetate + UDP-3-O-(3-hydroxytetradecanoyl)-D-glucosamine | cytosol | 3.5.1.108 | ECSTEC7V_RS00620 | -
UDP-3-O-(3-hydroxymyristoyl)glucosamine acyltransferase | (R)-3-Hydroxytetradecanoyl-[acyl-carrier protein] + UDP-3-O-(3-hydroxytetradecanoyl)-D-glucosamine -> acyl carrier protein + H+ + UDP-2,3-bis(3-hydroxytetradecanoyl)glucosamine | cytosol | 2.3.1.191 | ECSTEC7V_RS01035 | -
Lipid A disaccaride synthase | 2,3-Bis(3-hydroxytetradecanoyl)-beta-D-glucosaminyl 1-phosphate + UDP-2,3-bis(3-hydroxytetradecanoyl)glucosamine -> H+ + Lipid A Disaccharide + UDP | cytosol | 2.4.1.182 | ECSTEC7V_RS01050 | -
Tetraacyldisaccharide 4kinase | ATP + Lipid A Disaccharide -> ADP + H+ + 2,3,23-Tetrakis(beta-hydroxymyristoyl)-D-glucosaminyl-1,6-beta-D-glucosamine 1,4-bisphosphate | cytosol | 2.7.1.130 | ECSTEC7V_RS05780 | -
UDP-sugar hydrolase | H2O + UDP-2,3-bis(3-hydroxytetradecanoyl)glucosamine -> 2 H+ + 2,3-Bis(3-hydroxytetradecanoyl)-beta-D-glucosaminyl 1-phosphate + UMP | cytosol | 3.6.1.45 | ECSTEC7V_RS03175 | -